Cysteine and methionine metabolism - Burkholderia oklahomensis C6786
KEGG pathway boc00270
Organism: Burkholderia oklahomensis C6786 (Prokaryotes > Bacteria > Betaproteobacteria > Burkholderia)
Genes are placed on KEGG's reference pathway by orthology. The organism may not use every step.
Class: Metabolism > Amino acid metabolism

[Cysteine biosynthesis, serine => cysteine (module M00021, complete in this genome)]
1. L-Serine <=> O-Acetyl-L-serine. L-Serine + Acetyl-CoA <=> O-Acetyl-L-serine + CoA (R00586, EC 2.3.1.30). Catalysed by serine O-acetyltransferase: cysE (BG90_2861), BG90_4112, BG90_5080.
2. O-Acetyl-L-serine + Hydrogen sulfide => L-Cysteine. O-Acetyl-L-serine + Hydrogen sulfide <=> L-Cysteine + Acetate (R00897, EC 2.5.1.47). Catalysed by cysteine synthase: BG90_5395.

[Methionine biosynthesis, aspartate => homoserine => methionine (module M00017, partly present)]
1. L-Aspartate => 4-Phospho-L-aspartate. ATP + L-Aspartate <=> ADP + 4-Phospho-L-aspartate (R00480, EC 2.7.2.4). Catalysed by aspartate kinase: BG90_2870.
2. 4-Phospho-L-aspartate => L-Aspartate 4-semialdehyde. L-Aspartate 4-semialdehyde + Orthophosphate + NADP+ <=> 4-Phospho-L-aspartate + NADPH + H+ (R02291, EC 1.2.1.11). Catalysed by aspartate-semialdehyde dehydrogenase: asd (BG90_4686).
3. L-Aspartate 4-semialdehyde <=> L-Homoserine. L-Homoserine + NAD+ <=> L-Aspartate 4-semialdehyde + NADH + H+ (R01773, EC 1.1.1.3). Catalysed by homoserine dehydrogenase: BG90_3176. Alternatively: L-Homoserine + NADP+ <=> L-Aspartate 4-semialdehyde + NADPH + H+ (R01775, EC 1.1.1.3). Catalysed by homoserine dehydrogenase: BG90_3176.
4. L-Homoserine <=> O-Succinyl-L-homoserine. Succinyl-CoA + L-Homoserine <=> CoA + O-Succinyl-L-homoserine (R01777, EC 2.3.1.46). Catalysed by homoserine O-acetyltransferase/O-succinyltransferase: metX (BG90_1436).
5. O-Succinyl-L-homoserine => L-Cystathionine. Reaction R03260. No gene is listed for this step.
6. From the product of step 3: L-Homoserine => O-Phospho-L-homoserine. Reaction R01771. No gene is listed for this step.
7. O-Phospho-L-homoserine => L-Cystathionine. Reaction R13363. No gene is listed for this step.
8. L-Cystathionine => L-Homocysteine. L-Cystathionine + H2O <=> L-Homocysteine + Ammonia + Pyruvate (R01286, EC 4.4.1.13). Catalysed by cysteine-S-conjugate beta-lyase: metC (BG90_2459), metC (BG90_3248).
9. L-Homocysteine => L-Methionine. 5-Methyltetrahydrofolate + L-Homocysteine <=> Tetrahydrofolate + L-Methionine (R00946, EC 2.1.1.13). Catalysed by 5-methyltetrahydrofolate--homocysteine methyltransferase: BG90_1204, metH (BG90_1205). Alternatively: 5-Methyltetrahydropteroyltri-L-glutamate + L-Homocysteine <=> Tetrahydropteroyltri-L-glutamate + L-Methionine (R04405, EC 2.1.1.14). Catalysed by 5-methyltetrahydropteroyltriglutamate--homocysteine methyltransferase: metE (BG90_2542).

[Methionine degradation (module M00035, partly present)]
1. L-Methionine => S-Adenosyl-L-methionine. Orthophosphate + Diphosphate + S-Adenosyl-L-methionine <=> ATP + L-Methionine + H2O (R00177, EC 2.5.1.6). Catalysed by S-adenosylmethionine synthetase: metK (BG90_1420).
2. S-Adenosyl-L-methionine => S-Adenosyl-L-homocysteine. S-Adenosyl-L-methionine + DNA cytosine <=> S-Adenosyl-L-homocysteine + 5-Methylcytosine in DNA (R04858, EC 2.1.1.37). Catalysed by DNA (cytosine-5)-methyltransferase 1: dcm (BG90_1675).
3. S-Adenosyl-L-homocysteine => L-Homocysteine. S-Adenosyl-L-homocysteine + H2O <=> Adenosine + L-Homocysteine (R00192, EC 3.13.2.1). Catalysed by adenosylhomocysteinase: ahcY (BG90_1723).
4. L-Serine + L-Homocysteine => L-Cystathionine. Reaction R01290. No gene is listed for this step.

[Further reactions]
* S-Adenosylmethioninamine => 5'-Methylthioadenosine. S-Adenosylmethioninamine + Putrescine <=> 5'-Methylthioadenosine + Spermidine (R01920, EC 2.5.1.16). Catalysed by spermidine synthase: BG90_2117, BG90_5286.
* 5'-Methylthioadenosine => 5-Methylthio-D-ribose. 5'-Methylthioadenosine + H2O <=> Adenine + 5-Methylthio-D-ribose (R01401, EC 3.2.2.9). Catalysed by adenosylhomocysteine nucleosidase: mtnN (BG90_3638).
* 5'-Methylthioadenosine => S-Methyl-5-thio-D-ribose 1-phosphate. 5'-Methylthioadenosine + Orthophosphate <=> Adenine + S-Methyl-5-thio-D-ribose 1-phosphate (R01402, EC 2.4.2.28). Catalysed by purine-nucleoside/S-methyl-5'-thioadenosine phosphorylase / adenosine deaminase: BG90_3238.
* 4-Methylthio-2-oxobutanoic acid => L-Methionine. 4-Methylthio-2-oxobutanoic acid + L-Glutamate <=> L-Methionine + 2-Oxoglutarate (R07396, EC 2.6.1.57). Catalysed by aromatic-amino-acid transaminase: BG90_3921, BG90_5665, BG90_6131.
* S-Adenosyl-L-homocysteine => S-Ribosyl-L-homocysteine. S-Adenosyl-L-homocysteine + H2O <=> S-Ribosyl-L-homocysteine + Adenine (R00194, EC 3.2.2.9). Catalysed by adenosylhomocysteine nucleosidase: mtnN.
* L-Methionine => Methanethiol. L-Methionine + H2O <=> Methanethiol + Ammonia + 2-Oxobutanoate (R00654, EC 4.4.1.11). Catalysed by methionine-gamma-lyase: BG90_5509.
* Methanethiol => L-Methionine. O-Acetyl-L-homoserine + Methanethiol <=> L-Methionine + Acetate (R00651, EC 2.5.1.49). Catalysed by O-acetylhomoserine (thiol)-lyase: BG90_3842.
* 5'-S-Methyl-5'-thioinosine => S-Methyl-5-thio-D-ribose 1-phosphate. 5'-S-Methyl-5'-thioinosine + Orthophosphate <=> Hypoxanthine + S-Methyl-5-thio-D-ribose 1-phosphate (R09668, EC 2.4.2.44). Catalysed by 5'-methylthioinosine phosphorylase: BG90_4301.
* S-Adenosyl-L-methionine => N-Acyl-L-homoserine lactone + 5'-Methylthioadenosine. Acyl-[acyl-carrier protein] + S-Adenosyl-L-methionine <=> Acyl-carrier protein + 5'-Methylthioadenosine + N-Acyl-L-homoserine lactone (R08940, EC 2.3.1.184). Catalysed by acyl homoserine lactone synthase: BG90_5537; acyl homoserine lactone synthase: BG90_4939.
* L-Homoserine => O-Acetyl-L-homoserine. Acetyl-CoA + L-Homoserine <=> CoA + O-Acetyl-L-homoserine (R01776, EC 2.3.1.31). Catalysed by homoserine O-acetyltransferase/O-succinyltransferase: metX.
* O-Acetyl-L-homoserine => L-Homocysteine. O-Acetyl-L-homoserine + Hydrogen sulfide <=> L-Homocysteine + Acetate (R01287, EC 2.5.1.49). Catalysed by O-acetylhomoserine (thiol)-lyase: BG90_3842.
* O-Acetyl-L-homoserine => L-Homocysteine. O-Acetyl-L-homoserine + Thiosulfate + Thioredoxin + H+ <=> L-Homocysteine + Sulfite + Thioredoxin disulfide + Acetate (R02026). Catalysed by O-acetylhomoserine (thiol)-lyase: BG90_3842.
* 2-Oxobutanoate <=> (S)-2-Aminobutanoate. (S)-2-Aminobutanoate + 2-Oxoglutarate <=> 2-Oxobutanoate + L-Glutamate (R10991, EC 2.6.1.42). Catalysed by branched-chain amino acid aminotransferase: ilvE (BG90_4583), ilvE (BG90_838).
* (S)-2-Aminobutanoate => gamma-L-Glutamyl-L-2-aminobutyrate. ATP + L-Glutamate + (S)-2-Aminobutanoate <=> ADP + Orthophosphate + gamma-L-Glutamyl-L-2-aminobutyrate (R10993, EC 6.3.2.2). Catalysed by glutamate---cysteine ligase: gshA (BG90_1151), gshA (BG90_1484).
* O-Succinyl-L-homoserine => L-Homocysteine. O-Succinyl-L-homoserine + Hydrogen sulfide <=> L-Homocysteine + Succinate (R01288, EC 2.5.1.-). Catalysed by O-succinylhomoserine sulfhydrylase: metZ (BG90_4698).
* L-Cysteine <=> Pyruvate. L-Cysteine + H2O <=> Hydrogen sulfide + Pyruvate + Ammonia (R00782, EC 4.4.1.13). Catalysed by cysteine-S-conjugate beta-lyase: metC.
* Mercaptopyruvate => Pyruvate. Mercaptopyruvate + Thioredoxin <=> Hydrogen sulfide + Pyruvate + Thioredoxin disulfide (R03105, EC 2.8.1.2). Catalysed by thiosulfate/3-mercaptopyruvate sulfurtransferase: BG90_4624.
* D-Cysteine => Pyruvate. D-Cysteine + H2O <=> Hydrogen sulfide + Ammonia + Pyruvate (R01874, EC 4.4.1.15). Catalysed by D-cysteine desulfhydrase: BG90_2461.
* L-Cystine => Thiocysteine. L-Cystine + H2O <=> Pyruvate + Ammonia + Thiocysteine (R02408, EC 4.4.1.13). Catalysed by cysteine-S-conjugate beta-lyase: metC.
* L-Serine => Dehydroalanine. L-Serine <=> Dehydroalanine + H2O (R00590, EC 4.3.1.17). Catalysed by L-serine dehydratase: BG90_1645, BG90_4838, BG90_5048.
* O-Phospho-L-serine <=> 3-Phosphonooxypyruvate. O-Phospho-L-serine + 2-Oxoglutarate <=> 3-Phosphonooxypyruvate + L-Glutamate (R04173, EC 2.6.1.52). Catalysed by phosphoserine aminotransferase: serC (BG90_2568), serC (BG90_2912).
* 3-Phosphonooxypyruvate <=> 3-Phospho-D-glycerate. 3-Phospho-D-glycerate + NAD+ <=> 3-Phosphonooxypyruvate + NADH + H+ (R01513, EC 1.1.1.95). Catalysed by D-3-phosphoglycerate dehydrogenase / 2-oxoglutarate reductase: BG90_1471, BG90_348.
* O-Phospho-L-serine => L-Cysteine. O-Phospho-L-serine + Hydrogen sulfide <=> L-Cysteine + Orthophosphate (R07274, EC 2.5.1.47). Catalysed by cysteine synthase: BG90_5395.
* 1-Aminocyclopropane-1-carboxylate => 2-Oxobutanoate. 1-Aminocyclopropane-1-carboxylate + H2O <=> 2-Oxobutanoate + Ammonia (R00997, EC 3.5.99.7). Catalysed by 1-aminocyclopropane-1-carboxylate deaminase: BG90_5102.
* O-Acetyl-L-serine => S-Sulfo-L-cysteine. O-Acetyl-L-serine + Thiosulfate <=> S-Sulfo-L-cysteine + Acetate (R03132, EC 2.5.1.144). Catalysed by S-sulfo-L-cysteine synthase (O-acetyl-L-serine-dependent): cysM (BG90_2580).
* L-Methionine S-oxide => L-Methionine. L-Methionine + Thioredoxin disulfide + H2O <=> L-Methionine S-oxide + Thioredoxin (R02025, EC 1.8.4.14). Catalysed by L-methionine (R)-S-oxide reductase: BG90_2679.
* (2R)-3-Sulfolactate <=> 3-Sulfopyruvate. (2R)-3-Sulfolactate + NAD+ <=> 3-Sulfopyruvate + NADH + H+ (R07136, EC 1.1.1.37). Catalysed by malate dehydrogenase: mdh (BG90_4669).

[Modules complete in this genome]
* Cysteine biosynthesis, serine => cysteine (M00021)
